Pathway: Oxidative phosphorylation - Helicobacter pylori oki422
KEGG pathway hpyf00190
Organism: Helicobacter pylori oki422 (Prokaryotes > Bacteria > Campylobacterota > Helicobacter)
The steps and any description are KEGG's general ones. This genome's genes are matched to them by orthology.
Class: Metabolism > Energy metabolism

[Genes]
- HPOKI422_06720: NADH dehydrogenase subunit
- HPOKI422_06725: NADH dehydrogenase subunit
- HPOKI422_06730: NADH dehydrogenase subunit

[Modules complete in this genome]
- Cytochrome c oxidase, cbb3-type (M00156)
- NADH:quinone oxidoreductase, prokaryotes (M00144)
- F-type ATPase, prokaryotes and chloroplasts (M00157)
